Pathway: Nitrotoluene degradation - Bacillus thuringiensis BMB171
KEGG pathway btb00633
Organism: Bacillus thuringiensis BMB171 (Prokaryotes > Bacteria > Bacilli > Bacillus)
Derived from the reference map by orthology, which does not show that the pathway is active here.
Class: Metabolism > Xenobiotics biodegradation and metabolism

Reactions
* Trinitrotoluene => 4-Hydroxylamino-2,6-dinitrotoluene. Trinitrotoluene + 2 NADPH + 2 H+ <=> 4-Hydroxylamino-2,6-dinitrotoluene + 2 NADP+ + H2O (R08014, EC 1.-.-.-). Catalysed by N-ethylmaleimide reductase: BMB171_C3317.
* Trinitrotoluene => 4-Hydroxylamino-2,6-dinitrotoluene. Trinitrotoluene + 2 NADH + 2 H+ <=> 4-Hydroxylamino-2,6-dinitrotoluene + 2 NAD+ + H2O (R08017, EC 1.-.-.-). Catalysed by N-ethylmaleimide reductase: BMB171_C3317.
* Trinitrotoluene => 2-Hydroxylamino-4,6-dinitrotoluene. Trinitrotoluene + 2 NADH + 2 H+ <=> 2-Hydroxylamino-4,6-dinitrotoluene + 2 NAD+ + H2O (R08042, EC 1.-.-.-). Catalysed by N-ethylmaleimide reductase: BMB171_C3317.
